One subsystem of AGORA2 Ruminococcaceae nov ERR1022336, a genome-scale metabolic model of Ruminococcaceae nov ERR1022336, version 2.01: 18 reactions and 25 genes.

reaction | equation | compartment | EC | gene rule | PMID
aldehyde dehydrogenase (aminoacetaldehyde, nad[c]) | Aminoacetaldehyde + Water + Nicotinamide adenine dinucleotide <=> Glycine + 2 proton + Nicotinamide adenine dinucleotide - reduced | cytosol | 1.2.1.3 | ERR1022336.contigs.RAST.CDS.1485 | -
acetaldehyde dehydrogenase (acetylating) | Acetaldehyde + Coenzyme A + Nicotinamide adenine dinucleotide <=> Acetyl-CoA + proton + Nicotinamide adenine dinucleotide - reduced | cytosol | 1.2.1.10 | ERR1022336.contigs.RAST.CDS.207 or ERR1022336.contigs.RAST.CDS.132 or ERR1022336.contigs.RAST.CDS.23 or ERR1022336.contigs.RAST.CDS.2523 | -
Acetyl-CoA:carbon-dioxide ligase (ADP-forming) | Acetyl-CoA + Carboxybiotin-carboxyl-carrier protein => Holocarboxylase (biotin covalent bound to Lys residue of apoC) + Malonyl-CoA | cytosol | 6.4.1.2 | (ERR1022336.contigs.RAST.CDS.2750 or ERR1022336.contigs.RAST.CDS.1517) and (ERR1022336.contigs.RAST.CDS.1517 or ERR1022336.contigs.RAST.CDS.2749) | -
Pyruvate-flavodoxin oxidoreductase (EC 1.2.7.-) | Acetyl-CoA + Carbon dioxide + Reduced ferredoxin <=> Coenzyme A + Oxidized ferredoxin + proton + Pyruvate | cytosol | 1.2.7.1 | ERR1022336.contigs.RAST.CDS.1039 | -
D-Lactate Dehydrogenase | D-lactate + Nicotinamide adenine dinucleotide <=> proton + Nicotinamide adenine dinucleotide - reduced + Pyruvate | cytosol | 1.1.1.28 | ERR1022336.contigs.RAST.CDS.1419 | -
phosphotransacetylase | Acetyl-CoA + hydrogenphosphate <=> Acetyl phosphate + Coenzyme A | cytosol | 2.3.1.8 | ERR1022336.contigs.RAST.CDS.73 | -
acetate kinase | Acetate + ATP <=> Acetyl phosphate + ADP | cytosol | 2.7.2.1 | ERR1022336.contigs.RAST.CDS.616 | -
alcohol dehydrogenase (glycerol) | D-Glyceraldehyde + proton + Nicotinamide adenine dinucleotide - reduced <=> Glycerol + Nicotinamide adenine dinucleotide | cytosol | 1.1.1.1 | ERR1022336.contigs.RAST.CDS.23 or ERR1022336.contigs.RAST.CDS.132 or ERR1022336.contigs.RAST.CDS.522 or ERR1022336.contigs.RAST.CDS.2244 or ERR1022336.contigs.RAST.CDS.2523 or ERR1022336.contigs.RAST.CDS.1486 or ERR1022336.contigs.RAST.CDS.207 | -
alcohol dehydrogenase (butanol) | butanol + Nicotinamide adenine dinucleotide <=> Butanal + proton + Nicotinamide adenine dinucleotide - reduced | cytosol | 1.1.1.- | unknown gene and (ERR1022336.contigs.RAST.CDS.1106 or ERR1022336.contigs.RAST.CDS.983) | -
Dihydroxyacetone phosphotransferase | glycerone + Phosphoenolpyruvate => Dihydroxyacetone phosphate + Pyruvate | cytosol | 2.7.1.121 | ERR1022336.contigs.RAST.CDS.2375 or ERR1022336.contigs.RAST.CDS.651 | -
Methylglyoxal Synthase | Dihydroxyacetone phosphate => methylglyoxal + hydrogenphosphate | cytosol | 4.2.3.3 | ERR1022336.contigs.RAST.CDS.1395 | -
Lactoylglutathione Lyase | Reduced glutathione + methylglyoxal => (R)-S-lactoylglutathionate(1-) | cytosol | 4.4.1.5 | ERR1022336.contigs.RAST.CDS.2779 | -
D-Lactate dehydrogenase irreversible | 2 Ferricytochrome c + D-lactate => 2 Ferrocytochrome C + 2 proton + Pyruvate | cytosol | 1.1.2.4, 1.1.2.5 | ERR1022336.contigs.RAST.CDS.1419 | -
D-lactate dehydrogenase | D-lactate + Ubiquinone-8 => Pyruvate + Ubiquinol-8 | cytosol | 1.1.2.4 | ERR1022336.contigs.RAST.CDS.1419 | -
L-Lactate dehydrogenase, irreversible | 2 Ferricytochrome c + L-lactate => 2 Ferrocytochrome C + 2 proton + Pyruvate | cytosol | - | ERR1022336.contigs.RAST.CDS.69 or ERR1022336.contigs.RAST.CDS.2463 or ERR1022336.contigs.RAST.CDS.669 | -
L-Lactate dehydrogenase (ubiquinone) | L-lactate + Ubiquinone-8 => Pyruvate + Ubiquinol-8 | cytosol | 1.1.2.3 | ERR1022336.contigs.RAST.CDS.2463 or ERR1022336.contigs.RAST.CDS.69 or ERR1022336.contigs.RAST.CDS.669 | -
L-Lactate dehydrogenase (menaquinone) | L-lactate + Menaquinone 8 => Menaquinol 8 + Pyruvate | cytosol | 1.1.2.3 | ERR1022336.contigs.RAST.CDS.669 or ERR1022336.contigs.RAST.CDS.69 or ERR1022336.contigs.RAST.CDS.2463 | -
Malic Enzyme (NADP) | L-malate + Nicotinamide adenine dinucleotide phosphate => Carbon dioxide + Nicotinamide adenine dinucleotide phosphate - reduced + Pyruvate | cytosol | 1.1.1.40 | ERR1022336.contigs.RAST.CDS.288 | -

Genes: ERR1022336.contigs.RAST.CDS.1485, ERR1022336.contigs.RAST.CDS.207, ERR1022336.contigs.RAST.CDS.132, ERR1022336.contigs.RAST.CDS.23, ERR1022336.contigs.RAST.CDS.2523, ERR1022336.contigs.RAST.CDS.2750, ERR1022336.contigs.RAST.CDS.1517, ERR1022336.contigs.RAST.CDS.2749, ERR1022336.contigs.RAST.CDS.616, ERR1022336.contigs.RAST.CDS.522, ERR1022336.contigs.RAST.CDS.2244, ERR1022336.contigs.RAST.CDS.1486, ERR1022336.contigs.RAST.CDS.1106, ERR1022336.contigs.RAST.CDS.983, ERR1022336.contigs.RAST.CDS.2375, ERR1022336.contigs.RAST.CDS.651, ERR1022336.contigs.RAST.CDS.1419, ERR1022336.contigs.RAST.CDS.2779, ERR1022336.contigs.RAST.CDS.69, ERR1022336.contigs.RAST.CDS.2463, ERR1022336.contigs.RAST.CDS.669, ERR1022336.contigs.RAST.CDS.288, ERR1022336.contigs.RAST.CDS.1395, ERR1022336.contigs.RAST.CDS.1039, ERR1022336.contigs.RAST.CDS.73

Subsystem: Pyruvate metabolism